Cardiolipin Biosynthesis CL(i-13:0/20:0/i-21:0/i-21:0) (SMP0246243)

Organism: Homo sapiens
Category: Metabolite Pathway / Metabolic

Reactions among these elements
1. Dihydroxyacetone phosphate + NADH => Glycerol 3-phosphate + NAD; catalysed by Glycerol-3-phosphate dehydrogenase [NAD(+)], cytoplasmic (GPD1)
2. Isotridecanoyl-CoA + Glycerol 3-phosphate => Coenzyme A + LysoPA(i-13:0/0:0); catalysed by Glycerol-3-phosphate acyltransferase (GPAM)

Proteins
Glycerol-3-phosphate dehydrogenase [NAD(+)], cytoplasmic (GPD1, P21695); 1-Acyl-sn-glycerol-3-phosphate acyltransferase epsilon (AGPAT5, Q9NUQ2); Phosphatidate cytidylyltransferase 2 (CDS2, O95674); CDP-diacylglycerol--glycerol-3-phosphate 3-phosphatidyltransferase, mitochondrial (PGS1, Q32NB8); Phosphatidylglycerophosphatase and protein-tyrosine phosphatase 1 (PTPMT1, Q8WUK0); Cardiolipin synthase (CRLS1, Q9UJA2); Glycerol-3-phosphate acyltransferase

Genes in the diagram
GPAM

Metabolites
CDP-DG(i-21:0/i-21:0); Coenzyme A; Cytidine monophosphate; Cytidine triphosphate; Dihydroxyacetone phosphate; Eicosanoyl-CoA; Glycerol 3-phosphate; Hydrogen Ion; Isotridecanoyl-CoA; LysoPA(i-13:0/0:0); NAD; NADH; PG(16:0/16:0); Phosphate; Pyrophosphate; Water

Summary
Cardiolipin (CL) is an important component of the inner mitochondrial membrane where it constitutes about 20% of the total lipid composition. It is essential for the optimal function of numerous enzymes that are involved in mitochondrial energy metabolism (Wikipedia). Cardiolipin biosynthesis occurs mainly in the mitochondria, but there also exists an alternative synthesis route for CDP-diacylglycerol that takes place in the endoplasmic reticulum. This second route may supplement this pathway. All membrane-localized enzymes are coloured dark green in the image. First, dihydroxyacetone phosphate (or glycerone phosphate) from glycolysis is used by the cytosolic enzyme glycerol-3-phosphate dehydrogenase [NAD(+)] to synthesize sn-glycerol 3-phosphate. Second, the mitochondrial outer membrane enzyme glycerol-3-phosphate acyltransferase esterifies an acyl-group to the sn-1 position of sn-glycerol 3-phosphate to form 1-acyl-sn-glycerol 3-phosphate (lysophosphatidic acid or LPA). Third, the enzyme 1-acyl-sn-glycerol-3-phosphate acyltransferase converts LPA into phosphatidic acid (PA or 1,2-diacyl-sn-glycerol 3-phosphate) by esterifying an acyl-group to the sn-2 position of the glycerol backbone. PA is then transferred to the inner mitochondrial membrane to continue cardiolipin synthesis. Fourth, magnesium-dependent phosphatidate cytidylyltransferase catalyzes the conversion of PA into CDP-diacylglycerol. Fifth, CDP-diacylglycerol--glycerol-3-phosphate 3-phosphatidyltransferase synthesizes phosphatidylglycerophosphate (PGP). Sixth, phosphatidylglycerophosphatase and protein-tyrosine phosphatase dephosphorylates PGP to form phosphatidylglycerol (PG). Last, cardiolipin synthase catalyzes the synthesis of cardiolipin by transferring a phosphatidyl group from a second CDP-diacylglycerol to PG. It requires a divalent metal cation cofactor.

References
PMID 16678169, PMID 21173190, PMID 22409430, PMID 18238778, PMID 16460752, PMID 24549054, PMID 7772607, PMID 14702039, PMID 17974005